One subsystem of 1261061.4 (emmamglass/Gardnerella_Pangenome), a genome-scale metabolic model of Gardnerella pickettii JCP7719: 20 reactions and 23 genes.
The model file names no subsystems; reactions are grouped by the subsystem or pathway that their identifiers have in BiGG, VMH, KEGG or MetaCyc, so a group may be only a fragment of its pathway.
Gene identifiers with a prefix, such as gvg:HMPREF0421_20584, appear to be sequence matches in KEGG and can belong to other species.

1. L-Phenylalanine:tRNA(Ala) ligase (AMP-forming), EC 6.1.1.20
   ATP + L-Phenylalanine + tRNA(Phe) ⇌ PPi + AMP + H+ + L-Phenylalanyl-tRNA(Phe)  (cytosol)
   Genes: gvg:HMPREF0421_20584 or gvh:HMPREF9231_0965

2. Aspartyl-tRNA synthetase, EC 6.1.1.12, 6.1.1.23
   L-Aspartate + tRNA(Asp) + ATP ⇌ L-Aspartyl-tRNA(Asp) + PPi + AMP + H+  (cytosol)
   Genes: puv:PUV_24770 or gvg:HMPREF0421_20832

3. L-Aspartate:tRNAAsp ligase (AMP-forming), EC 6.1.1.23
   tRNA(Asn) + ATP + L-Aspartate ⇌ Asp-tRNA(Asn) + PPi + AMP  (cytosol)
   Genes: puv:PUV_24770

4. Asp-tRNA(Asn):L-glutamine amido-ligase (ADP-forming), EC 6.3.5.6
   Asn-tRNA(Asn) + ADP + Phosphate + L-Glutamate + 2 H+ ⇌ H2O + ATP + L-Glutamine + Asp-tRNA(Asn)  (cytosol)
   Genes: gva:HMPREF0424_0106 or gvg:HMPREF0421_20065 or gvg:HMPREF0421_20064

5. Glu-Trna(Gln):L-Glutamine Amido-Ligase(Adp-Forming), EC 6.3.5.7
   Glu-tRNA(Gln) + H2O + ATP + L-Glutamine ⇌ Gln-tRNA(Gln) + ADP + Phosphate + L-Glutamate + H+  (cytosol)
   Genes: gva:HMPREF0424_0106 or gvg:HMPREF0421_20065 or gvg:HMPREF0421_20064

6. Arginyl-tRNA synthetase, EC 6.1.1.19
   L-Arginine + tRNA(Arg) + ATP ⇌ L-Arginyl-tRNA + PPi + AMP + H+  (cytosol)
   Genes: gvg:HMPREF0421_21318

7. Isoleucyl-tRNA synthetase, EC 6.1.1.5
   L-Isoleucine + tRNA(Ile) + ATP ⇌ L-Isoleucyl-tRNA(Ile) + PPi + AMP + H+  (cytosol)
   Genes: gvh:HMPREF9231_1070

8. L-Leucine:tRNA(Leu) ligase (AMP-forming), EC 6.1.1.4
   L-Leucine + tRNA(Leu) + ATP ⇌ L-Leucyl-tRNA + PPi + AMP + H+  (cytosol)
   Genes: gvg:HMPREF0421_20733

9. Glycine:tRNA(Gly) ligase (AMP-forming), EC 6.1.1.14
   tRNA(Gly) + ATP + Glycine ⇌ Glycyl-tRNA(Gly) + PPi + AMP + H+  (cytosol)
   Genes: gvg:HMPREF0421_20511

10. L-Lysine:tRNALys ligase (AMP-forming), EC 6.1.1.6
   tRNA(Lys) + ATP + L-Lysine ⇌ L-Lysyl-tRNA + PPi + AMP  (cytosol)
   Genes: gvg:HMPREF0421_20537 or roa:Pd630_LPD00070

11. L-Tryptophan -tRNA(Trp) ligase (AMP-forming), EC 6.1.1.2
   L-Tryptophan + tRNA(Trp) + ATP ⇌ L-Tryptophanyl-tRNA(Trp) + PPi + AMP + H+  (cytosol)
   Genes: gvg:HMPREF0421_20153

12. L-Threonine:tRNA(Thr) ligase (AMP-forming), EC 6.1.1.3
   L-Threonine + tRNA(Thr) + ATP ⇌ L-Threonyl-tRNA(Thr) + PPi + AMP + 2 H+  (cytosol)
   Genes: gvg:HMPREF0421_20690

13. L-Serine:tRNA(Ser) ligase (AMP-forming), EC 6.1.1.11
   tRNA(Ser) + ATP + L-Serine ⇌ L-Seryl-tRNA(Ser) + PPi + AMP + 2 H+  (cytosol)
   Genes: gvg:HMPREF0421_20415

14. L-Cysteine:tRNA(Cys) ligase (AMP-forming), EC 6.1.1.16
   tRNA(Cys) + ATP + L-Cysteine ⇌ L-Cysteinyl-tRNA(Cys) + PPi + AMP + H+  (cytosol)
   Genes: gvg:HMPREF0421_21138

15. L-Valine:tRNAVal ligase (AMP-forming), EC 6.1.1.9
   tRNA(Val) + ATP + L-Valine ⇌ L-Valyl-tRNA(Val) + PPi + AMP + H+  (cytosol)
   Genes: gvh:HMPREF9231_0202

16. Histidyl-tRNA synthetase, EC 6.1.1.21
   L-Histidine + tRNA(His) + ATP ⇌ L-Histidyl-tRNA(His) + PPi + AMP + H+  (cytosol)
   Genes: gvg:HMPREF0421_20833

17. L-Proline:tRNA(Pro) ligase (AMP-forming), EC 6.1.1.15
   tRNA(Pro) + ATP + L-Proline ⇌ L-Prolyl-tRNA(Pro) + PPi + AMP + 2 H+  (cytosol)
   Genes: gvh:HMPREF9231_0633

18. L-Methionine:tRNAMet ligase (AMP-forming), EC 6.1.1.10
   tRNA(Met) + ATP + L-Methionine ⇌ PPi + AMP + H+ + L-Methionyl-tRNA  (cytosol)
   Genes: gvg:HMPREF0421_20283

19. L-Tyrosine:tRNA(Tyr) ligase (AMP-forming), EC 6.1.1.1
   tRNA(Tyr) + ATP + L-Tyrosine ⇌ L-Tyrosyl-tRNA(Tyr) + PPi + AMP + H+  (cytosol)
   Genes: gvh:HMPREF9231_0961

20. Alanine---Trna Ligase, EC 6.1.1.7
   ATP + L-Alanine + tRNA(Ala) ⇌ PPi + AMP + H+ + L-Alanyl-tRNA  (cytosol)
   Genes: gvh:HMPREF9231_0443

Genes: gvg:HMPREF0421_20584, gvh:HMPREF9231_0965, puv:PUV_24770, gvg:HMPREF0421_20832, gvg:HMPREF0421_21318, gva:HMPREF0424_0106, gvg:HMPREF0421_20065, gvg:HMPREF0421_20064, gvh:HMPREF9231_1070, gvg:HMPREF0421_20733, gvg:HMPREF0421_20511, gvg:HMPREF0421_20537, roa:Pd630_LPD00070, gvg:HMPREF0421_20153, gvg:HMPREF0421_20690, gvg:HMPREF0421_20415, gvg:HMPREF0421_21138, gvh:HMPREF9231_0202, gvg:HMPREF0421_20833, gvh:HMPREF9231_0633, gvg:HMPREF0421_20283, gvh:HMPREF9231_0961, gvh:HMPREF9231_0443

Subsystem: Aminoacyl-tRNA biosynthesis